GCF_000203855.3_ASM20385v3_genomic (zimmmermann-kogadeeva-group/GEMsembler): adenine salvage
Organism: an organism or community that the file does not name
10 reactions and 4 genes.

- H2O + H+ + Adenine -> NH3 + HYXN in the cytosol. Adenine aminohydrolase (EC 3.5.4.2), encoded by NC_004567.2_2968638_2966986.
- PRPP + HYXN -> PPi + H+ + IMP in the cytosol. IMP:diphosphate phospho-D-ribosyltransferase (EC 2.4.2.8), encoded by NC_004567.2_495761_496294.
- PRPP + Adenine -> PPi + H+ + AMP in the cytosol. AMP:diphosphate phospho-D-ribosyltransferase (EC 2.4.2.8), encoded by NC_004567.2_495761_496294 or NC_004567.2_1881205_1880696.
- PRPP + Guanine -> PPi + H+ + GMP in the cytosol. GMP:diphosphate 5-phospho-alpha-D-ribosyltransferase (EC 2.4.2.8), encoded by NC_004567.2_495761_496294 or NC_004567.2_1881205_1880696 or NC_004567.2_1035676_1036251.
- PRPP + XAN -> PPi + H+ + XMP in the cytosol. XMP:pyrophosphate phosphoribosyltransferase (EC 2.4.2.8), encoded by NC_004567.2_495761_496294 or NC_004567.2_1035676_1036251.
- PRPP + 5-Amino-4-imidazolecarboxyamide -> PPi + H+ + AICAR in the cytosol. 1-(5'-Phosphoribosyl)-5-amino-4-imidazolecarboxamide:pyrophosphate phosphoribosyltransferase (EC 2.4.2.7), encoded by NC_004567.2_1881205_1880696.
- PPi + H+ + AICAR <-> PRPP + C04051 in the cytosol. adenine phosphoribosyltransferase (EC 2.4.2.7), encoded by NC_004567.2_1881205_1880696.
- PRPP + Mercaptopurine <-> PPi + 6-Thioinosine 5'-monophosphate in the cytosol. 6-thioinosine 5'-monophosphate:diphosphate phospho-D-ribosyltransferase (EC 2.4.2.8), encoded by NC_004567.2_495761_496294.
- PRPP + 6-Methylmercaptopurine -> PPi + 6-Methylthioinosine-5'-monophosphate in the cytosol. 6-methylthiopurine 5'-monophosphate ribonucleotide:diphosphate phospho-D-ribosyltransferase (EC 2.4.2.8), encoded by NC_004567.2_495761_496294.
- PRPP + Thioguanine <-> PPi + 6-Thioguanosine monophosphate in the cytosol. 6-thioguanosine monophosphate:diphosphate phospho-D-ribosyltransferase (EC 2.4.2.8), encoded by NC_004567.2_495761_496294.

Genes: NC_004567.2_495761_496294, NC_004567.2_1881205_1880696, NC_004567.2_1035676_1036251, NC_004567.2_2968638_2966986